One subsystem of Microcystis_aeruginosa_PCC_7941_net_KBase_model (jackmeersman/ComputationalBiologyResearch), a genome-scale metabolic model of Microcystis aeruginosa PCC 7941: 83 reactions and 95 genes.
The model file names no subsystems; reactions are grouped by the subsystem or pathway that their identifiers have in BiGG, VMH, KEGG or MetaCyc, so a group may be only a fragment of its pathway.

reaction | equation | compartment | EC | gene rule | PMID
hydrogenase (ubiquinone-8: 2 protons) | 2 H+ [cytosol_0] + H2 [cytosol_0] + Ubiquinone-8 [cytosol_0] → 2 H+ [extracellular_0] + Ubiquinol-8 [cytosol_0] | several | 1.18.99.1 | kb|g.26112.CDS.4849 | -
Lead (Pb+2) ABC transporter | H2O [cytosol_0] + ATP [cytosol_0] + Pb [cytosol_0] → ADP [cytosol_0] + Phosphate [cytosol_0] + H+ [cytosol_0] + Pb [extracellular_0] | several | - | kb|g.26112.CDS.1037 or kb|g.26112.CDS.2232 or kb|g.26112.CDS.3273 or kb|g.26112.CDS.2915 | -
oligopeptide transporting ATPase | H2O [cytosol_0] + ATP [cytosol_0] + L-alanylglycine [extracellular_0] → ADP [cytosol_0] + Phosphate [cytosol_0] + H+ [cytosol_0] + L-alanylglycine [cytosol_0] | several | 3.6.3.23, 3.A.1.5.- | ((kb|g.26112.CDS.588 or kb|g.26112.CDS.1685 or kb|g.26112.CDS.1810)) or ((kb|g.26112.CDS.4211 or kb|g.26112.CDS.770)) | -
Dipeptide transport via ABC system (ala-thr) | H2O [cytosol_0] + ATP [cytosol_0] + ala-L-Thr-L [extracellular_0] → ADP [cytosol_0] + Phosphate [cytosol_0] + H+ [cytosol_0] + ala-L-Thr-L [cytosol_0] | several | 3.A.1.5.- | ((kb|g.26112.CDS.1810 or kb|g.26112.CDS.1685 or kb|g.26112.CDS.588)) or ((kb|g.26112.CDS.4211 or kb|g.26112.CDS.770)) | -
Dipeptide transport via ABC system (ala-glu) | H2O [cytosol_0] + ATP [cytosol_0] + ala-L-glu-L [extracellular_0] → ADP [cytosol_0] + Phosphate [cytosol_0] + H+ [cytosol_0] + ala-L-glu-L [cytosol_0] | several | 3.A.1.5.- | ((kb|g.26112.CDS.1810 or kb|g.26112.CDS.588 or kb|g.26112.CDS.1685)) or ((kb|g.26112.CDS.770 or kb|g.26112.CDS.4211)) | -
Cadmium translocating P type ATPase | H2O [cytosol_0] + ATP [cytosol_0] + Cd2+ [cytosol_0] → ADP [cytosol_0] + Phosphate [cytosol_0] + H+ [cytosol_0] + Cd2+ [extracellular_0] | several | 3.6.3.3, 3.6.3.46, 3.A.3.-.- | kb|g.26112.CDS.2915 or kb|g.26112.CDS.2232 or kb|g.26112.CDS.3273 or kb|g.26112.CDS.1037 | -
H2Ot5 | H2O [cytosol_0] → H2O [extracellular_0] | several | - | unknown gene | -
Naglutamate symport | L-Glutamate [extracellular_0] + Na+ [extracellular_0] ⇌ L-Glutamate [cytosol_0] + Na+ [cytosol_0] | several | - | kb|g.26112.CDS.2093 | -
calcium transport in/out via proton antiporter | Ca2+ [cytosol_0] + H+ [extracellular_0] ⇌ Ca2+ [extracellular_0] + H+ [cytosol_0] | several | 2.A.19.-.- | ((kb|g.26112.CDS.2601)) or ((kb|g.26112.CDS.2244)) | -
NAD(P) transhydrogenase | NADH [cytosol_0] + NADP [cytosol_0] + 2 H+ [extracellular_0] ⇌ NAD [cytosol_0] + NADPH [cytosol_0] + 2 H+ [cytosol_0] | several | 1.6.1.1 | (kb|g.26112.CDS.232) and (kb|g.26112.CDS.134 or kb|g.26112.CDS.927) | -
nonpolar amino acid transporting ATPase | H2O [cytosol_0] + ATP [cytosol_0] + L-Leucine [extracellular_0] → ADP [cytosol_0] + Phosphate [cytosol_0] + H+ [cytosol_0] + L-Leucine [cytosol_0] | several | 3.6.3.22 | ((kb|g.26112.CDS.4526 or kb|g.26112.CDS.1084)) or ((kb|g.26112.CDS.4011 or kb|g.26112.CDS.825)) or ((kb|g.26112.CDS.1842 or kb|g.26112.CDS.2466)) or ((kb|g.26112.CDS.4005 or kb|g.26112.CDS.4180 or kb|g.26112.CDS.1733)) or ((kb|g.26112.CDS.4212 or kb|g.26112.CDS.965)) | -
oligopeptide transporting ATPase | H2O [cytosol_0] + ATP [cytosol_0] + Cys-Gly [extracellular_0] → ADP [cytosol_0] + Phosphate [cytosol_0] + H+ [cytosol_0] + Cys-Gly [cytosol_0] | several | 3.6.3.23, 3.A.1.5.- | ((kb|g.26112.CDS.588 or kb|g.26112.CDS.1685 or kb|g.26112.CDS.1810)) or ((kb|g.26112.CDS.770 or kb|g.26112.CDS.4211)) | -
Ammonia transport via diffusion | NH3 [extracellular_0] ⇌ NH3 [cytosol_0] | several | - | kb|g.26112.CDS.2196 or kb|g.26112.CDS.3521 | -
hexanesulfonate transport via ABC system | H2O [cytosol_0] + ATP [cytosol_0] + hexanesulfonate [extracellular_0] → ADP [cytosol_0] + Phosphate [cytosol_0] + H+ [cytosol_0] + hexanesulfonate [cytosol_0] | several | - | (kb|g.26112.CDS.1053) and (kb|g.26112.CDS.465) and (kb|g.26112.CDS.257) | -
iron (II) transport via ABC system | H2O [cytosol_0] + ATP [cytosol_0] + Fe2+ [extracellular_0] → ADP [cytosol_0] + Phosphate [cytosol_0] + H+ [cytosol_0] + Fe2+ [cytosol_0] | several | - | kb|g.26112.CDS.900 | -
oligopeptide transporting ATPase | H2O [cytosol_0] + ATP [cytosol_0] + Gly-Met [extracellular_0] → ADP [cytosol_0] + Phosphate [cytosol_0] + H+ [cytosol_0] + Gly-Met [cytosol_0] | several | 3.6.3.23, 3.A.1.5.- | ((kb|g.26112.CDS.1685 or kb|g.26112.CDS.588 or kb|g.26112.CDS.1810)) or ((kb|g.26112.CDS.4211 or kb|g.26112.CDS.770)) | -
phosphate transporting ATPase | H2O [cytosol_0] + ATP [cytosol_0] + Phosphate [extracellular_0] ⇌ ADP [cytosol_0] + 2 Phosphate [cytosol_0] + H+ [cytosol_0] | several | 3.6.3.27, 3.A.1.7.-, 7.3.2.1 | (kb|g.26112.CDS.3458 or kb|g.26112.CDS.66 or kb|g.26112.CDS.1970 or kb|g.26112.CDS.159) and (kb|g.26112.CDS.525 or kb|g.26112.CDS.309 or kb|g.26112.CDS.1074 or kb|g.26112.CDS.3643) and (kb|g.26112.CDS.1156 or kb|g.26112.CDS.893 or kb|g.26112.CDS.3973) and (kb|g.26112.CDS.1224 or kb|g.26112.CDS.740 or kb|g.26112.CDS.3552) | -
cytochrome oxidase bo3 (ubiquinol-8: 2.5 protons) | 0.5 O2 [cytosol_0] + 2.5 H+ [cytosol_0] + Ubiquinol-8 [cytosol_0] → H2O [cytosol_0] + 2.5 H+ [extracellular_0] + Ubiquinone-8 [cytosol_0] | several | - | ((kb|g.26112.CDS.4721) and (kb|g.26112.CDS.4849)) or ((kb|g.26112.CDS.1551)) | -
zinc transport via ABC system | H2O [cytosol_0] + ATP [cytosol_0] + Zn2+ [extracellular_0] → ADP [cytosol_0] + Phosphate [cytosol_0] + Zn2+ [cytosol_0] + H+ [cytosol_0] | several | 3.A.1.15.-, 7.2.2.s | (kb|g.26112.CDS.281) and (kb|g.26112.CDS.3587) and (kb|g.26112.CDS.782) | -
oligopeptide transporting ATPase | H2O [cytosol_0] + ATP [cytosol_0] + ala-L-asp-L [extracellular_0] → ADP [cytosol_0] + Phosphate [cytosol_0] + H+ [cytosol_0] + ala-L-asp-L [cytosol_0] | several | 3.6.3.23, 3.A.1.5.- | ((kb|g.26112.CDS.1810 or kb|g.26112.CDS.1685 or kb|g.26112.CDS.588)) or ((kb|g.26112.CDS.4211 or kb|g.26112.CDS.770)) | -
NADH dehydrogenase (demethylmenaquinone-8 & 2.8 protons) | NADH [cytosol_0] + 3.8 H+ [cytosol_0] + 2-Demethylmenaquinone 8 [cytosol_0] ⇌ NAD [cytosol_0] + 2.8 H+ [extracellular_0] + 2-Demethylmenaquinol 8 [cytosol_0] | several | 1.6.5.3 | (kb|g.26112.CDS.137 or kb|g.26112.CDS.3388) and (kb|g.26112.CDS.3001) and (kb|g.26112.CDS.4697 or kb|g.26112.CDS.4746) and (kb|g.26112.CDS.1721) and (kb|g.26112.CDS.37) | -
ethanesulfonate transport via ABC system | H2O [cytosol_0] + ATP [cytosol_0] + ethanesulfonate [extracellular_0] → ADP [cytosol_0] + Phosphate [cytosol_0] + H+ [cytosol_0] + ethanesulfonate [cytosol_0] | several | - | (kb|g.26112.CDS.257) and (kb|g.26112.CDS.465) and (kb|g.26112.CDS.1053) | -
ATP phosphohydrolase taurine importing | H2O [cytosol_0] + ATP [cytosol_0] + Taurine [extracellular_0] → ADP [cytosol_0] + Phosphate [cytosol_0] + H+ [cytosol_0] + Taurine [cytosol_0] | several | 3.6.3.36, 3.A.1.17.- | ((kb|g.26112.CDS.465) and (kb|g.26112.CDS.257) and (kb|g.26112.CDS.1053)) or ((kb|g.26112.CDS.3417)) | -
Gly-Phe ABC transporters | H2O [cytosol_0] + ATP [cytosol_0] + Gly-Phe [extracellular_0] → ADP [cytosol_0] + Phosphate [cytosol_0] + H+ [cytosol_0] + Gly-Phe [cytosol_0] | several | 3.A.1.5.- | ((kb|g.26112.CDS.1810 or kb|g.26112.CDS.588 or kb|g.26112.CDS.1685)) or ((kb|g.26112.CDS.4211 or kb|g.26112.CDS.770)) | -
spermidine transport via ABC system | H2O [cytosol_0] + ATP [cytosol_0] + Spermidine [extracellular_0] → ADP [cytosol_0] + Phosphate [cytosol_0] + H+ [cytosol_0] + Spermidine [cytosol_0] | several | 3.6.3.31 | kb|g.26112.CDS.2775 | -
Gly-Cys ABC transporters | H2O [cytosol_0] + ATP [cytosol_0] + Gly-Cys [extracellular_0] → ADP [cytosol_0] + Phosphate [cytosol_0] + H+ [cytosol_0] + Gly-Cys [cytosol_0] | several | 3.A.1.5.- | ((kb|g.26112.CDS.1810 or kb|g.26112.CDS.1685 or kb|g.26112.CDS.588)) or ((kb|g.26112.CDS.4211 or kb|g.26112.CDS.770)) | -
putrescine transport via ABC system | H2O [cytosol_0] + ATP [cytosol_0] + Putrescine [extracellular_0] → ADP [cytosol_0] + Phosphate [cytosol_0] + H+ [cytosol_0] + Putrescine [cytosol_0] | several | 3.6.3.31 | kb|g.26112.CDS.2775 | -
NADH dehydrogenase (ubiquinone-8 & 3.5 protons) | NADH [cytosol_0] + 4.5 H+ [cytosol_0] + Ubiquinone-8 [cytosol_0] ⇌ NAD [cytosol_0] + 3.5 H+ [extracellular_0] + Ubiquinol-8 [cytosol_0] | several | 1.6.5.3 | (kb|g.26112.CDS.3388 or kb|g.26112.CDS.137) and (kb|g.26112.CDS.3001) and (kb|g.26112.CDS.4746 or kb|g.26112.CDS.4697) and (kb|g.26112.CDS.1721) and (kb|g.26112.CDS.37) | -
oligopeptide transporting ATPase | H2O [cytosol_0] + ATP [cytosol_0] + Gly-Gln [extracellular_0] → ADP [cytosol_0] + Phosphate [cytosol_0] + H+ [cytosol_0] + Gly-Gln [cytosol_0] | several | 3.6.3.23, 3.A.1.5.- | ((kb|g.26112.CDS.1685 or kb|g.26112.CDS.588 or kb|g.26112.CDS.1810)) or ((kb|g.26112.CDS.770 or kb|g.26112.CDS.4211)) | -
K importing ATPase | H2O [cytosol_0] + ATP [cytosol_0] + K+ [extracellular_0] → ADP [cytosol_0] + Phosphate [cytosol_0] + H+ [cytosol_0] + K+ [cytosol_0] | several | 3.6.3.10, 3.6.3.12, 7.2.2.d | ((kb|g.26112.CDS.4382)) or ((kb|g.26112.CDS.4828)) or ((kb|g.26112.CDS.4429)) | -
L-lactate reversible transport via proton symport | H+ [extracellular_0] + L-Lactate [extracellular_0] ⇌ H+ [cytosol_0] + L-Lactate [cytosol_0] | several | - | kb|g.26112.CDS.1507 | -
Arsenate transporter | Arsenate [cytosol_0] → Arsenate [extracellular_0] | several | - | kb|g.26112.CDS.2467 | -
Isethionate transport via ABC system | H2O [cytosol_0] + ATP [cytosol_0] + Isethionate [extracellular_0] → ADP [cytosol_0] + Phosphate [cytosol_0] + H+ [cytosol_0] + Isethionate [cytosol_0] | several | - | (kb|g.26112.CDS.1053) and (kb|g.26112.CDS.465) and (kb|g.26112.CDS.257) | -
butanesulfonate transport via ABC system | H2O [cytosol_0] + ATP [cytosol_0] + butanesulfonate [extracellular_0] → ADP [cytosol_0] + Phosphate [cytosol_0] + H+ [cytosol_0] + butanesulfonate [cytosol_0] | several | - | (kb|g.26112.CDS.465) and (kb|g.26112.CDS.257) and (kb|g.26112.CDS.1053) | -
Glycine betaine transport via ABC system | H2O [cytosol_0] + ATP [cytosol_0] + BET [extracellular_0] → ADP [cytosol_0] + Phosphate [cytosol_0] + H+ [cytosol_0] + BET [cytosol_0] | several | 3.A.1.12.- | kb|g.26112.CDS.1907 | -
Gly-Try ABC transporters | H2O [cytosol_0] + ATP [cytosol_0] + Gly-Tyr [extracellular_0] → ADP [cytosol_0] + Phosphate [cytosol_0] + H+ [cytosol_0] + Gly-Tyr [cytosol_0] | several | 3.A.1.5.- | ((kb|g.26112.CDS.1810 or kb|g.26112.CDS.588 or kb|g.26112.CDS.1685)) or ((kb|g.26112.CDS.4211 or kb|g.26112.CDS.770)) | -
sulfate transporting ATPase | H2O [cytosol_0] + ATP [cytosol_0] + Sulfate [extracellular_0] → ADP [cytosol_0] + Phosphate [cytosol_0] + Sulfate [cytosol_0] + H+ [cytosol_0] | several | 3.6.3.25 | (kb|g.26112.CDS.4225) and (kb|g.26112.CDS.4630 or kb|g.26112.CDS.4790 or kb|g.26112.CDS.1981) and (kb|g.26112.CDS.4149) and (kb|g.26112.CDS.3818 or kb|g.26112.CDS.4330) | -
sulfate transport in via proton symport | Sulfate [extracellular_0] + H+ [extracellular_0] ⇌ Sulfate [cytosol_0] + H+ [cytosol_0] | several | 2.A.53.-.- | kb|g.26112.CDS.3977 | -
ATP phosphohydrolase ferric ion transporting | H2O [cytosol_0] + ATP [cytosol_0] + fe3 [extracellular_0] → ADP [cytosol_0] + Phosphate [cytosol_0] + H+ [cytosol_0] + fe3 [cytosol_0] | several | 3.6.3.30, 7.2.2.e | unknown gene | -
Proton sodium antiport | H+ [cytosol_0] + Na+ [extracellular_0] ⇌ H+ [extracellular_0] + Na+ [cytosol_0] | several | - | ((kb|g.26112.CDS.2239 or kb|g.26112.CDS.3347 or kb|g.26112.CDS.79)) or ((kb|g.26112.CDS.79 or kb|g.26112.CDS.3347 or kb|g.26112.CDS.2239)) | -
nonpolar amino acid transporting ATPase | H2O [cytosol_0] + ATP [cytosol_0] + L-Proline [extracellular_0] → ADP [cytosol_0] + Phosphate [cytosol_0] + H+ [cytosol_0] + L-Proline [cytosol_0] | several | 3.6.3.22 | kb|g.26112.CDS.1907 | -
cobalt transport in/out via permease (no H+) | Co2+ [cytosol_0] ⇌ Co2+ [extracellular_0] | several | - | kb|g.26112.CDS.3849 or kb|g.26112.CDS.1277 | -
Nitrate reductase (Ubiquinol-8) | 2 H+ [cytosol_0] + Nitrate [cytosol_0] + Ubiquinol-8 [cytosol_0] → H2O [cytosol_0] + 2 H+ [extracellular_0] + Nitrite [cytosol_0] + Ubiquinone-8 [cytosol_0] | several | 1.7.99.4 | kb|g.26112.CDS.884 | -
Nitrate reductase (Menaquinol-8) | 2 H+ [cytosol_0] + Nitrate [cytosol_0] + Menaquinol 8 [cytosol_0] ⇌ H2O [cytosol_0] + 2 H+ [extracellular_0] + Nitrite [cytosol_0] + Menaquinone 8 [cytosol_0] | several | - | kb|g.26112.CDS.884 | -
NADH dehydrogenase (menaquinone-8 & 2 protons) | NADH [cytosol_0] + 3 H+ [cytosol_0] + Menaquinone 8 [cytosol_0] → NAD [cytosol_0] + 2 H+ [extracellular_0] + Menaquinol 8 [cytosol_0] | several | 1.6.5.3 | (kb|g.26112.CDS.4697 or kb|g.26112.CDS.4746) and (kb|g.26112.CDS.3001) and (kb|g.26112.CDS.137 or kb|g.26112.CDS.3388) and (kb|g.26112.CDS.37) and (kb|g.26112.CDS.1721) | -
cytochrome oxidase bd (menaquinol-8: 2 protons) | 0.5 O2 [cytosol_0] + 2 H+ [cytosol_0] + Menaquinol 8 [cytosol_0] → H2O [cytosol_0] + 2 H+ [extracellular_0] + Menaquinone 8 [cytosol_0] | several | - | ((kb|g.26112.CDS.4849)) or ((kb|g.26112.CDS.4721)) or ((kb|g.26112.CDS.1551)) | -
chlorideion transport out via diffusion | Cl- [cytosol_0] ⇌ Cl- [extracellular_0] | several | - | kb|g.26112.CDS.4111 or kb|g.26112.CDS.809 | -
Mercury (Hg+2) ABC transporter | H2O [cytosol_0] + ATP [cytosol_0] + Hg2+ [cytosol_0] → ADP [cytosol_0] + Phosphate [cytosol_0] + H+ [cytosol_0] + Hg2+ [extracellular_0] | several | - | kb|g.26112.CDS.1037 or kb|g.26112.CDS.2915 or kb|g.26112.CDS.3273 or kb|g.26112.CDS.2232 | -
oligopeptide transporting ATPase | H2O [cytosol_0] + ATP [cytosol_0] + Ala-Leu [extracellular_0] → ADP [cytosol_0] + Phosphate [cytosol_0] + H+ [cytosol_0] + Ala-Leu [cytosol_0] | several | 3.6.3.23, 3.A.1.5.- | ((kb|g.26112.CDS.588 or kb|g.26112.CDS.1685 or kb|g.26112.CDS.1810)) or ((kb|g.26112.CDS.770 or kb|g.26112.CDS.4211)) | -
cysteate transport via ABC system | H2O [cytosol_0] + ATP [cytosol_0] + L-Cysteate [extracellular_0] → ADP [cytosol_0] + Phosphate [cytosol_0] + H+ [cytosol_0] + L-Cysteate [cytosol_0] | several | - | (kb|g.26112.CDS.257) and (kb|g.26112.CDS.465) and (kb|g.26112.CDS.1053) | -
oligopeptide transporting ATPase | H2O [cytosol_0] + ATP [cytosol_0] + gly-asp-L [extracellular_0] → ADP [cytosol_0] + Phosphate [cytosol_0] + H+ [cytosol_0] + gly-asp-L [cytosol_0] | several | 3.6.3.23 | ((kb|g.26112.CDS.1810 or kb|g.26112.CDS.588 or kb|g.26112.CDS.1685)) or ((kb|g.26112.CDS.4211 or kb|g.26112.CDS.770)) | -
Fe(III)dicitrate-ABC transport | H2O [cytosol_0] + ATP [cytosol_0] + Fe(III)dicitrate [extracellular_0] → ADP [cytosol_0] + Phosphate [cytosol_0] + H+ [cytosol_0] + Fe(III)dicitrate [cytosol_0] | several | 3.6.3.34, 7.2.2.r | kb|g.26112.CDS.4919 | -
MOPS transport via ABC system | H2O [cytosol_0] + ATP [cytosol_0] + MOPS [extracellular_0] → ADP [cytosol_0] + Phosphate [cytosol_0] + H+ [cytosol_0] + MOPS [cytosol_0] | several | - | (kb|g.26112.CDS.1053) and (kb|g.26112.CDS.465) and (kb|g.26112.CDS.257) | -
sulfoacetate transport via ABC system | H2O [cytosol_0] + ATP [cytosol_0] + Sulfoacetate [extracellular_0] → ADP [cytosol_0] + Phosphate [cytosol_0] + H+ [cytosol_0] + Sulfoacetate [cytosol_0] | several | - | (kb|g.26112.CDS.1053) and (kb|g.26112.CDS.257) and (kb|g.26112.CDS.465) | -
Dipeptide transport via ABC system (gly-pro-L) | H2O [cytosol_0] + ATP [cytosol_0] + gly-pro-L [extracellular_0] → ADP [cytosol_0] + Phosphate [cytosol_0] + H+ [cytosol_0] + gly-pro-L [cytosol_0] | several | 3.A.1.5.- | ((kb|g.26112.CDS.1810 or kb|g.26112.CDS.1685 or kb|g.26112.CDS.588)) or ((kb|g.26112.CDS.770 or kb|g.26112.CDS.4211)) | -
cytochrome-c oxidase (H+/e- = 2) | 0.5 O2 [cytosol_0] + 6 H+ [cytosol_0] + 2 Cytochrome c2+ [cytosol_0] ⇌ H2O [cytosol_0] + 4 H+ [extracellular_0] + 2 Cytochrome c3+ [cytosol_0] | several | 1.9.3.1 | (kb|g.26112.CDS.3636) and (kb|g.26112.CDS.3980) and (kb|g.26112.CDS.3263) | -
thiosulfate transport via ABC system | H2O [cytosol_0] + ATP [cytosol_0] + H2S2O3 [extracellular_0] → ADP [cytosol_0] + Phosphate [cytosol_0] + H+ [cytosol_0] + H2S2O3 [cytosol_0] | several | 3.6.3.25, 7.3.2.d | ((kb|g.26112.CDS.4790 or kb|g.26112.CDS.4630 or kb|g.26112.CDS.1981)) or ((kb|g.26112.CDS.3818 or kb|g.26112.CDS.4330)) | -
Gly-Leu ABC transporters | H2O [cytosol_0] + ATP [cytosol_0] + Gly-Leu [extracellular_0] → ADP [cytosol_0] + Phosphate [cytosol_0] + H+ [cytosol_0] + Gly-Leu [cytosol_0] | several | 3.A.1.5.- | ((kb|g.26112.CDS.1810 or kb|g.26112.CDS.1685 or kb|g.26112.CDS.588)) or ((kb|g.26112.CDS.4211 or kb|g.26112.CDS.770)) | -
nonpolar amino acid transporting ATPase | H2O [cytosol_0] + ATP [cytosol_0] + L-Isoleucine [extracellular_0] → ADP [cytosol_0] + Phosphate [cytosol_0] + H+ [cytosol_0] + L-Isoleucine [cytosol_0] | several | 3.6.3.22 | ((kb|g.26112.CDS.4526 or kb|g.26112.CDS.1084)) or ((kb|g.26112.CDS.825 or kb|g.26112.CDS.4011)) or ((kb|g.26112.CDS.2466 or kb|g.26112.CDS.1842)) or ((kb|g.26112.CDS.4005 or kb|g.26112.CDS.1733 or kb|g.26112.CDS.4180)) or ((kb|g.26112.CDS.965 or kb|g.26112.CDS.4212)) | -
Biotin ABC transporter | H2O [cytosol_0] + ATP [cytosol_0] + BIOT [extracellular_0] → ADP [cytosol_0] + Phosphate [cytosol_0] + H+ [cytosol_0] + BIOT [cytosol_0] | several | - | kb|g.26112.CDS.1576 | -
potassium transport out via proton antiport | H+ [extracellular_0] + K+ [cytosol_0] ⇌ H+ [cytosol_0] + K+ [extracellular_0] | several | 2.A.37.-.- | ((kb|g.26112.CDS.2963)) or ((kb|g.26112.CDS.2599)) | -
ABC type manganese permease complex | H2O [cytosol_0] + ATP [cytosol_0] + Mn2+ [extracellular_0] → ADP [cytosol_0] + Phosphate [cytosol_0] + Mn2+ [cytosol_0] + H+ [cytosol_0] | several | 3.6.3.35, 3.A.1.15.-, 7.2.2.c | kb|g.26112.CDS.4093 | -
O2 transport via diffusion | O2 [extracellular_0] ⇌ O2 [cytosol_0] | several | - | unknown gene | -
Dipeptide transport via ABC system (gly-glu) | H2O [cytosol_0] + ATP [cytosol_0] + gly-glu-L [extracellular_0] → ADP [cytosol_0] + Phosphate [cytosol_0] + H+ [cytosol_0] + gly-glu-L [cytosol_0] | several | - | ((kb|g.26112.CDS.1810 or kb|g.26112.CDS.588 or kb|g.26112.CDS.1685)) or ((kb|g.26112.CDS.4211 or kb|g.26112.CDS.770)) | -
methanesulfonate transport via ABC system | H2O [cytosol_0] + ATP [cytosol_0] + methanesulfonate [extracellular_0] → ADP [cytosol_0] + Phosphate [cytosol_0] + H+ [cytosol_0] + methanesulfonate [cytosol_0] | several | - | (kb|g.26112.CDS.1053) and (kb|g.26112.CDS.257) and (kb|g.26112.CDS.465) | -
oligopeptide transporting ATPase | H2O [cytosol_0] + ATP [cytosol_0] + Ala-Gln [extracellular_0] → ADP [cytosol_0] + Phosphate [cytosol_0] + H+ [cytosol_0] + Ala-Gln [cytosol_0] | several | 3.6.3.23, 3.A.1.5.- | ((kb|g.26112.CDS.1685 or kb|g.26112.CDS.588 or kb|g.26112.CDS.1810)) or ((kb|g.26112.CDS.4211 or kb|g.26112.CDS.770)) | -
ATP phosphohydrolase polar amino acid importing | H2O [cytosol_0] + ATP [cytosol_0] + L-Glutamine [extracellular_0] → ADP [cytosol_0] + Phosphate [cytosol_0] + L-Glutamine [cytosol_0] + H+ [cytosol_0] | several | 3.6.3.21, 7.4.2.1 | kb|g.26112.CDS.1198 | -
Dipeptide transport via ABC system (met-ala) | H2O [cytosol_0] + ATP [cytosol_0] + met-L-ala-L [extracellular_0] → ADP [cytosol_0] + Phosphate [cytosol_0] + H+ [cytosol_0] + met-L-ala-L [cytosol_0] | several | 3.A.1.5.- | ((kb|g.26112.CDS.1810 or kb|g.26112.CDS.588 or kb|g.26112.CDS.1685)) or ((kb|g.26112.CDS.770 or kb|g.26112.CDS.4211)) | -
nonpolar amino acid transporting ATPase | H2O [cytosol_0] + ATP [cytosol_0] + L-Valine [extracellular_0] → ADP [cytosol_0] + Phosphate [cytosol_0] + H+ [cytosol_0] + L-Valine [cytosol_0] | several | 3.6.3.22 | ((kb|g.26112.CDS.1084 or kb|g.26112.CDS.4526)) or ((kb|g.26112.CDS.4011 or kb|g.26112.CDS.825)) or ((kb|g.26112.CDS.1842 or kb|g.26112.CDS.2466)) or ((kb|g.26112.CDS.4180 or kb|g.26112.CDS.1733 or kb|g.26112.CDS.4005)) or ((kb|g.26112.CDS.4212 or kb|g.26112.CDS.965)) | -
Dipeptide transport via ABC system (gly-asn) | H2O [cytosol_0] + ATP [cytosol_0] + gly-asn-L [extracellular_0] → ADP [cytosol_0] + Phosphate [cytosol_0] + H+ [cytosol_0] + gly-asn-L [cytosol_0] | several | 3.A.1.5.- | ((kb|g.26112.CDS.1685 or kb|g.26112.CDS.588 or kb|g.26112.CDS.1810)) or ((kb|g.26112.CDS.770 or kb|g.26112.CDS.4211)) | -
Potassium uptake | K+ [extracellular_0] ⇌ K+ [cytosol_0] | several | 1.A.1.-.- | kb|g.26112.CDS.318 or kb|g.26112.CDS.2653 | -
oligopeptide transporting ATPase | H2O [cytosol_0] + ATP [cytosol_0] + Ala-His [extracellular_0] → ADP [cytosol_0] + Phosphate [cytosol_0] + H+ [cytosol_0] + Ala-His [cytosol_0] | several | 3.6.3.23, 3.A.1.5.- | ((kb|g.26112.CDS.1685 or kb|g.26112.CDS.588 or kb|g.26112.CDS.1810)) or ((kb|g.26112.CDS.770 or kb|g.26112.CDS.4211)) | -
CO2 transporter via diffusion | CO2 [extracellular_0] ⇌ CO2 [cytosol_0] | several | - | unknown gene | -
Tetradecanoate transport via proton symport | Myristic acid [extracellular_0] + H+ [extracellular_0] → H+ [cytosol_0] + Myristic acid [cytosol_0] | several | - | unknown gene | -
M-diaminopimelic acid ABC transport | H2O [cytosol_0] + ATP [cytosol_0] + meso-2,6-Diaminopimelate [extracellular_0] → H+ [cytosol_0] + ADP [cytosol_0] + meso-2,6-Diaminopimelate [cytosol_0] + Phosphate [cytosol_0] | several | 7.4.2.- | unknown gene | -
Octadecanoate transport via proton symport | ocdca [extracellular_0] + H+ [extracellular_0] → H+ [cytosol_0] + ocdca [cytosol_0] | several | - | unknown gene | -
folate transport via proton simport | Folate [extracellular_0] + H+ [extracellular_0] → H+ [cytosol_0] + Folate [cytosol_0] | several | - | unknown gene | -
Trimetaphosphate transport in via proton symport | Thiamine phosphate [extracellular_0] + H+ [extracellular_0] → H+ [cytosol_0] + Thiamine phosphate [cytosol_0] | several | - | unknown gene | -
4-Hydroxybenzoate transport via proton symport | 4-Hydroxybenzoate [extracellular_0] + H+ [extracellular_0] → H+ [cytosol_0] + 4-Hydroxybenzoate [cytosol_0] | several | - | unknown gene | -
Copper transport via ABC system | H2O [cytosol_0] + ATP [cytosol_0] + Cu2+ [extracellular_0] → ADP [cytosol_0] + Phosphate [cytosol_0] + Cu2+ [cytosol_0] + H+ [cytosol_0] | several | - | kb|g.26112.CDS.3273 or kb|g.26112.CDS.2232 or kb|g.26112.CDS.4270 or kb|g.26112.CDS.2915 or kb|g.26112.CDS.1037 | -
Copper transporting ATPase | H2O [cytosol_0] + ATP [cytosol_0] + Cu2+ [cytosol_0] → ADP [cytosol_0] + Phosphate [cytosol_0] + Cu2+ [extracellular_0] + H+ [cytosol_0] | several | 3.6.3.-, 3.6.3.4, 3.A.3.-.- | kb|g.26112.CDS.1037 or kb|g.26112.CDS.2915 or kb|g.26112.CDS.4270 or kb|g.26112.CDS.3273 or kb|g.26112.CDS.2232 | -
Mg2 importing ATPase | H2O [cytosol_0] + ATP [cytosol_0] + Mg [extracellular_0] → ADP [cytosol_0] + Phosphate [cytosol_0] + H+ [cytosol_0] + Mg [cytosol_0] | several | 3.6.3.2, 7.2.2.m | unknown gene | -
magnesium transport in/out via permease (no H+) | Mg [cytosol_0] ⇌ Mg [extracellular_0] | several | 1.A.35.-.- | kb|g.26112.CDS.3849 or kb|g.26112.CDS.1277 | -

Subsystem: Transport